EMBL GEMs Corynebacterium jeikeium K411: Pyruvate metabolism
Organism: Corynebacterium jeikeium K411
7 reactions and 5 genes.
The model file names no subsystems; reactions are grouped by the subsystem or pathway that their identifiers have in BiGG, VMH, KEGG or MetaCyc, so a group may be only a fragment of its pathway.

- Acetate + ATP ⇌ Acetyl phosphate + ADP in the cytosol. Acetate kinase (EC 2.7.2.15), encoded by WP_011272961.1 or WP_011272972.1.
- Acetyl-CoA + Phosphate ⇌ Acetyl phosphate + CoA in the cytosol. Phosphotransacetylase (EC 2.3.1.8), encoded by WP_011272971.1.
- Ethanol + NAD+ ⇌ Acetaldehyde + H+ + NADH in the cytosol. Alcohol dehydrogenase (ethanol) (EC 1.1.1.71), no gene assigned.
- Acetol + H+ + NADPH → (S)-Propane-1,2-diol + NADP+ in the cytosol. Aldose reductase (acetol), no gene assigned.
- FAD + L-Malate → FADH2 + Oxaloacetate in the cytosol. (S)-Malate:(acceptor) oxidoreductase (EC 1.1.5.4), encoded by mqo [WP_011273686_1].
- H+ + H2O + 1.5 O2 + Phosphate + Pyruvate → Acetyl phosphate + CO2 + 2 Hydrogen peroxide in the cytosol. Pyruvate Oxidase (2), no gene assigned.
- Acetate + Succinyl-CoA ⇌ Acetyl-CoA + Succinate in the cytosol. Succinyl-CoA:acetate CoA transferase (EC 2.8.3.18), encoded by CJEIK_RS01970 [WP_011273083_1].